Mannan Metabolism in an organism or community that the file does not name
Subsystem of SRR9222021.asm1 (Gibbons-Lab/2021_microbiome_course_data), a genome-scale metabolic model of an organism or community that the file does not name. It holds 7 reactions and 1 gene.
The model file names no subsystems; reactions are grouped by the subsystem or pathway that their identifiers have in BiGG, VMH, KEGG or MetaCyc, so a group may be only a fragment of its pathway.

- Galactomannan(n=4 repeat units mannose, alpha-1,4 man) + 3 H2O → D-Galactose + 3 D-Mannose in the cytosol. Hydrolysis of galactomannan, encoded by k141_121_7.
- Galactomannan(n=6 repeat units mannose, alpha-1,4 man) + 5 H2O → 2 D-Galactose + 4 D-Mannose in the cytosol. Hydrolysis of galactomannan, encoded by k141_121_7.
- Glucomannan (n=4 repeat units, glc beta-1,4 man) + 3 H2O → D-Glucose + 3 D-Mannose in the cytosol. Hydrolysis of glucomannan, encoded by k141_121_7.
- Glucomannan (n=6 repeat units, glc beta-1,4 man) + 5 H2O → 2 D-Glucose + 4 D-Mannose in the cytosol. Hydrolysis of glucomannan, encoded by k141_121_7.
- H2O + Mannotetraose → D-Mannose + Mannotriose (beta-1,4) in the cytosol. Mannase, encoded by k141_121_7.
- H2O + Mannotriose (beta-1,4) → D-Mannose + Mannobiose (beta-1,4) in the cytosol. Mannase, encoded by k141_121_7.
- H2O + Mannobiose (beta-1,4) → 2 D-Mannose in the cytosol. Mannase, encoded by k141_121_7.